One subsystem of NausubeliERTm2 (maureencarey/paradigm), a genome-scale metabolic model of an organism or community that the file does not name: 7 reactions and 3 genes.
The model file names no subsystems; reactions are grouped by the subsystem or pathway that their identifiers have in BiGG, VMH, KEGG or MetaCyc, so a group may be only a fragment of its pathway.

- Hydrogen sulfide + O-Succinyl-L-homoserine -> L-Homocysteine + Succinate in the cytosol. O succinylhomoserine lyase  H2S (EC 2.5.1.-, 2.5.1.48), no gene assigned.
- S-Adenosyl-L-methionine + L-Homocysteine -> S-Adenosyl-L-homocysteine + H+ + L-Methionine in the cytosol. Homocysteine S-methyltransferase (EC 2.1.1.10), no gene assigned.
- S-Adenosyl-L-homocysteine + H2O -> Adenosine + L-Homocysteine in the cytosol. Adenosylhomocysteinase (EC 3.3.1.1), encoded by NERG_00048-t26_1-p1.
- L-Homocysteine + L-Serine -> L-Cystathionine + H2O in the cytosol. Cystathionine beta synthase (EC 4.2.1.22), no gene assigned.
- L-Cystathionine + H2O -> 2-Oxobutanoate + L-Cysteine + Ammonium in the cytosol. Cystathionine g lyase (EC 4.4.1.1), no gene assigned.
- ATP + H2O + L-Methionine -> S-Adenosyl-L-methionine + Phosphate + Diphosphate in the cytosol. Methionine adenosyltransferase (EC 2.5.1.6), encoded by NERG_02520-t26_1-p1.
- S-Adenosyl-L-methionine + 2 3 Carboxy 3 aminopropyl L histidine -> S-Adenosyl-L-homocysteine + 2 3 Carboxy 3 methylammonio propyl L histidine + H+ in the cytosol. Diphthine synthase (EC 2.1.1.98), encoded by NERG_00459-t26_1-p1.

Genes: NERG_02520-t26_1-p1, NERG_00048-t26_1-p1, NERG_00459-t26_1-p1

Subsystem: Methionine Metabolism